Metabolic pathways - Mycolicibacterium vaccae (part 9 of 10)
KEGG pathway mvq01100
Organism: Mycolicibacterium vaccae (Prokaryotes > Bacteria > Actinomycetota > Mycolicibacterium)
Genes are placed on KEGG's reference pathway by orthology. The organism may not use every step.

Further reactions
- 3-Hydroxy-9,10-secoandrosta-1,3,5(10)-triene-9,17-dione <=> 3,4-Dihydroxy-9,10-secoandrosta-1,3,5(10)-triene-9,17-dione. 3-Hydroxy-9,10-secoandrosta-1,3,5(10)-triene-9,17-dione + Reduced FMN + Oxygen <=> 3,4-Dihydroxy-9,10-secoandrosta-1,3,5(10)-triene-9,17-dione + FMN + H2O (R09819, EC 1.14.14.12). Catalysed by 3-hydroxy-9,10-secoandrosta-1,3,5(10)-triene-9,17-dione monooxygenase: MYVA_1665, MYVA_1737, MYVA_3715, MYVA_5218; 3-hydroxy-9,10-secoandrosta-1,3,5(10)-triene-9,17-dione monooxygenase reductase component: MYVA_5215.
- 3,4-Dihydroxy-9,10-secoandrosta-1,3,5(10)-triene-9,17-dione <=> 3-Hydroxy-5,9,17-trioxo-4,5:9,10-disecoandrosta-1(10),2-dien-4-oate. 3,4-Dihydroxy-9,10-secoandrosta-1,3,5(10)-triene-9,17-dione + Oxygen <=> 3-Hydroxy-5,9,17-trioxo-4,5:9,10-disecoandrosta-1(10),2-dien-4-oate (R04597, EC 1.13.11.25). Catalysed by 3,4-dihydroxy-9,10-secoandrosta-1,3,5(10)-triene-9,17-dione 4,5-dioxygenase: MYVA_1664, MYVA_5216.
- 3-Hydroxy-5,9,17-trioxo-4,5:9,10-disecoandrosta-1(10),2-dien-4-oate <=> 3-[(3aS,4S,7aS)-7a-Methyl-1,5-dioxo-octahydro-1H-inden-4-yl]propanoate. 3-Hydroxy-5,9,17-trioxo-4,5:9,10-disecoandrosta-1(10),2-dien-4-oate + H2O <=> 3-[(3aS,4S,7aS)-7a-Methyl-1,5-dioxo-octahydro-1H-inden-4-yl]propanoate + (2Z,4Z)-2-Hydroxyhexa-2,4-dienoate (R09883, EC 3.7.1.17). Catalysed by 4,5:9,10-diseco-3-hydroxy-5,9,17-trioxoandrosta-1(10),2-diene-4-oate hydrolase: MYVA_5217.
- 3-[(3aS,4S,7aS)-7a-Methyl-1,5-dioxo-octahydro-1H-inden-4-yl]propanoate <=> 3-[(3aS,4S,7aS)-7a-Methyl-1,5-dioxo-octahydro-1H-inden-4-yl]propanoyl-CoA. ATP + 3-[(3aS,4S,7aS)-7a-Methyl-1,5-dioxo-octahydro-1H-inden-4-yl]propanoate + CoA <=> AMP + Diphosphate + 3-[(3aS,4S,7aS)-7a-Methyl-1,5-dioxo-octahydro-1H-inden-4-yl]propanoyl-CoA (R10769, EC 6.2.1.41). Catalysed by HIP---CoA ligase: MYVA_3927, MYVA_5196.
- Thymine <=> Thymidine. Thymidine + Orthophosphate <=> Thymine + 2-Deoxy-D-ribose 1-phosphate (R01570, EC 2.4.2.4). Catalysed by thymidine phosphorylase: deoA (MYVA_1348).
- dTTP <=> dTMP. dTTP + H2O <=> dTMP + Diphosphate (R11323, EC 3.6.1.9, 3.6.1.-). Catalysed by nucleoside triphosphate diphosphatase: MYVA_4602; nucleoside triphosphate pyrophosphatase: maf.
- Thymidine <=> dTMP. dTMP + H2O <=> Thymidine + Orthophosphate (R01569, EC 3.1.3.5). Catalysed by 5'-nucleotidase: MYVA_2096; 5'/3'-nucleotidase: surE.
- 7,8-Diaminononanoate <=> 8-Amino-7-(carboxyamino)nonanoate. 7,8-Diaminononanoate + CO2 <=> 8-Amino-7-(carboxyamino)nonanoate (R12933, EC 6.3.3.3). Catalysed by dethiobiotin synthetase: bioD.
- Pimeloyl-CoA <=> 6-Carboxyhex-2-enoyl-CoA. Pimeloyl-CoA + NAD+ <=> 6-Carboxyhex-2-enoyl-CoA + NADH + H+ (R05311, EC 1.3.1.62). Catalysed by pimeloyl-CoA dehydrogenase large subunit: MYVA_4177; pimeloyl-CoA dehydrogenase small subunit: MYVA_1863.
- 3-Hydroxypimeloyl-CoA <=> 3-Oxopimeloyl-CoA. 3-Hydroxypimeloyl-CoA + NAD+ <=> 3-Oxopimeloyl-CoA + NADH + H+ (R05305, EC 1.1.1.35). Catalysed by 3-hydroxyacyl-CoA dehydrogenase / enoyl-CoA hydratase / 3-hydroxybutyryl-CoA epimerase: MYVA_4894, MYVA_4984.
- 3-Oxopimeloyl-CoA <=> Glutaryl-CoA. 3-Oxopimeloyl-CoA + CoA <=> Glutaryl-CoA + Acetyl-CoA (R05586, EC 2.3.1.16). Catalysed by acetyl-CoA acyltransferase: MYVA_1887, MYVA_2524, MYVA_4008, MYVA_4367, ltp2.
- Biotin <=> Biotinyl-5'-AMP. ATP + Biotin <=> Diphosphate + Biotinyl-5'-AMP (R01074, EC 6.3.4.15). Catalysed by BirA family transcriptional regulator, biotin operon repressor / biotin---[acetyl-CoA-carboxylase] ligase: MYVA_1466.
- Biotinyl-5'-AMP <=> Holo-[carboxylase]. Biotinyl-5'-AMP + Apo-[carboxylase] <=> AMP + Holo-[carboxylase] (R05145, EC 6.3.4.15). Catalysed by BirA family transcriptional regulator, biotin operon repressor / biotin---[acetyl-CoA-carboxylase] ligase: MYVA_1466.
- (S)-Allantoin <=> (R)(-)-Allantoin (R03925, EC 5.1.99.3). Catalysed by allantoin racemase: MYVA_3214.
- (S)-Ureidoglycine <=> (S)-Ureidoglycolate. (S)-Ureidoglycine + H2O <=> (S)-Ureidoglycolate + Ammonia (R05554, EC 3.5.3.26). Catalysed by (S)-ureidoglycine aminohydrolase: MYVA_3213.
- Urea <=> Urea-1-carboxylate. ATP + Urea + HCO3- <=> ADP + Orthophosphate + Urea-1-carboxylate (R00774, EC 6.3.4.6). Catalysed by urea/guanidine carboxylase: MYVA_0191.
- Urea-1-carboxylate <=> CO2. Urea-1-carboxylate + H2O <=> 2 CO2 + 2 Ammonia (R00005, EC 3.5.1.54). Catalysed by allophanate hydrolase: atzF (MYVA_0190).
- Urea <=> HCO3-. Urea + 2 H2O <=> HCO3- + 2 Ammonia (R13420, EC 3.5.1.5). Catalysed by urease subunit alpha: ureC1 (MYVA_2993), ureC (MYVA_3242), ureC2 (MYVA_4910); urease subunit beta: MYVA_2992; urease subunit gamma: ureA (MYVA_2991); urease subunit gamma/beta: ureAB1 (MYVA_3243), ureAB2 (MYVA_4909).
- HCO3- <=> CO2. HCO3- + H+ <=> CO2 + H2O (R10092, EC 4.2.1.1). Catalysed by carbonic anhydrase: MYVA_5241.
- ADP-glucose <=> alpha-Maltose 1-phosphate. ADP-glucose + D-Glucose 1-phosphate <=> ADP + alpha-Maltose 1-phosphate (R11530, EC 2.4.1.342). Catalysed by alpha-maltose-1-phosphate synthase: MYVA_4281.
- alpha-Maltose 1-phosphate <=> Amylose. alpha-Maltose 1-phosphate + Amylose(n) <=> Orthophosphate + Amylose(n+2) (R09994, EC 2.4.99.16). Catalysed by starch synthase (maltosyl-transferring): MYVA_4116.
- Starch <=> Dextrin. Starch <=> Dextrin + Maltose (R02112, EC 3.2.1.133). Catalysed by cyclomaltodextrinase / maltogenic alpha-amylase / neopullulanase: MYVA_3017.
- Cyclomaltodextrin <=> Maltodextrin. Cyclomaltodextrin + H2O <=> Maltodextrin (R03122, EC 3.2.1.54). Catalysed by cyclomaltodextrinase / maltogenic alpha-amylase / neopullulanase: MYVA_3017.
- Maltodextrin <=> Maltose. Maltodextrin + H2O <=> Maltose (R11262, EC 3.2.1.133). Catalysed by cyclomaltodextrinase / maltogenic alpha-amylase / neopullulanase: MYVA_3017.
- Maltose <=> D-Glucose. Maltose + H2O <=> 2 D-Glucose (R00028, EC 3.2.1.20). Catalysed by alpha-glucosidase: aglA1.
- Maltose <=> D-Glucose. Amylose + n D-Glucose <=> n Maltose (R05196, EC 2.4.1.25). Catalysed by 4-alpha-glucanotransferase: malQ1, malQ2.
- Maltose <=> alpha-Maltose 1-phosphate. ATP + Maltose <=> ADP + alpha-Maltose 1-phosphate (R09945, EC 2.7.1.175). Catalysed by maltokinase: MYVA_5653, aglA2 (MYVA_5753).
- S-Adenosyl-L-homocysteine <=> S-Inosyl-L-homocysteine. S-Adenosyl-L-homocysteine + H2O <=> S-Inosyl-L-homocysteine + Ammonia (R00193, EC 3.5.4.28). Catalysed by 5-methylthioadenosine/S-adenosylhomocysteine deaminase: MYVA_0704, MYVA_1598.
- Tetrahydrobiopterin <=> 7,8-Dihydrobiopterin. Tetrahydrobiopterin + NADP+ <=> 7,8-Dihydrobiopterin + NADPH + H+ (R11765, EC 1.5.1.3). Catalysed by dihydrofolate reductase: MYVA_2258.
- Naringenin <=> Naringenin 7-O-beta-D-glucoside. Naringenin 7-O-beta-D-glucoside + H2O <=> Naringenin + beta-D-Glucose (R13081, EC 3.2.1.21). Catalysed by beta-glucosidase: MYVA_5828.
- Tyramine <=> 4-Hydroxyphenylacetaldehyde. Tyramine + H2O + Oxygen <=> 4-Hydroxyphenylacetaldehyde + Ammonia + Hydrogen peroxide (R02382, EC 1.4.3.21, 1.4.3.4). Catalysed by monoamine oxidase: MYVA_1703, MYVA_5155, MYVA_5496; primary-amine oxidase: tynA1, tynA2.
- Trehalose dimycolate <=> Mycolic acid. Trehalose dimycolate + H2O <=> Mycolic acid + Trehalose monomycolate (R13279). Catalysed by trehalose dimycolate hydrolase: MYVA_1203.
- 1,3-Diaminopropane <=> 3-Aminopropanal. 1,3-Diaminopropane + Oxygen + H2O <=> 3-Aminopropanal + Ammonia + Hydrogen peroxide (R03139, EC 1.4.3.21). Catalysed by primary-amine oxidase: tynA1, tynA2.
- (S)-4-Hydroxymandelonitrile <=> Dhurrin. Dhurrin + H2O <=> (S)-4-Hydroxymandelonitrile + beta-D-Glucose (R10035, EC 3.2.1.21). Catalysed by beta-glucosidase: MYVA_5828.
- Galactosylceramide <=> Sulfatide. Sulfatide + H2O <=> Galactosylceramide + Sulfate (R04856, EC 3.1.6.1). Catalysed by arylsulfatase: MYVA_4447.
- Reduced FMN <=> FMN. Reduced FMN + NADP+ <=> FMN + NADPH + H+ (R05706, EC 1.5.1.38). Catalysed by FMN reductase: ssuE, MYVA_4042.
- Reduced FMN <=> Dimethylbenzimidazole. Reduced FMN + Oxygen <=> Dimethylbenzimidazole + D-Erythrose 4-phosphate + H2O (R09083, EC 1.13.11.79). Catalysed by 5,6-dimethylbenzimidazole synthase: MYVA_0352.
- Reduced FMN <=> Prenylated FMNH2. Dimethylallyl phosphate + Reduced FMN <=> Prenylated FMNH2 + Orthophosphate (R11225, EC 2.5.1.129). Catalysed by flavin prenyltransferase: MYVA_3805.
- L-Ribulose 5-phosphate <=> L-Ribulose. ATP + L-Ribulose <=> ADP + L-Ribulose 5-phosphate (R02439, EC 2.7.1.16). Catalysed by L-ribulokinase: araB.
- S-(Hydroxymethyl)glutathione <=> S-Formylglutathione. S-(Hydroxymethyl)glutathione + NAD+ <=> S-Formylglutathione + NADH + H+ (R06983, EC 1.1.1.284). Catalysed by S-(hydroxymethyl)glutathione dehydrogenase / alcohol dehydrogenase: MYVA_5046.
- Methylamine <=> N-Methyl-L-glutamate. Methylamine + L-Glutamate <=> Ammonia + N-Methyl-L-glutamate (R01586, EC 2.1.1.21). Catalysed by methylamine---glutamate N-methyltransferase subunit A: MYVA_5390; methylamine---glutamate N-methyltransferase subunit B: MYVA_5391; methylamine---glutamate N-methyltransferase subunit C: MYVA_3171, MYVA_5392.
- Dimethylamine <=> Methylamine. Dimethylamine + H2O + Electron-transferring flavoprotein <=> Methylamine + Formaldehyde + Reduced electron-transferring flavoprotein (R01588, EC 1.5.8.1). Catalysed by dimethylamine/trimethylamine dehydrogenase: MYVA_5919.
- Trimethylamine <=> Dimethylamine. Trimethylamine + H2O + Electron-transferring flavoprotein <=> Dimethylamine + Formaldehyde + Reduced electron-transferring flavoprotein (R02511, EC 1.5.8.2). Catalysed by dimethylamine/trimethylamine dehydrogenase: MYVA_5919.
- Trimethylamine N-oxide <=> Dimethylamine. Trimethylamine N-oxide <=> Dimethylamine + Formaldehyde (R02512, EC 4.1.2.32). Catalysed by trimethylamine-oxide aldolase: MYVA_1578.
- Trimethylamine <=> Trimethylamine N-oxide. Trimethylamine + NADPH + H+ + Oxygen <=> Trimethylamine N-oxide + NADP+ + H2O (R05623, EC 1.14.13.148). Catalysed by trimethylamine monooxygenase: MYVA_1579.
- Molybdoenzyme molybdenum cofactor <=> Guanylyl molybdenum cofactor. Molybdoenzyme molybdenum cofactor + GTP <=> Guanylyl molybdenum cofactor + Diphosphate (R11581, EC 2.7.7.77). Catalysed by molybdenum cofactor guanylyltransferase: MYVA_3792.
- Dopamine <=> 3,4-Dihydroxyphenylacetaldehyde. Dopamine + H2O + Oxygen <=> 3,4-Dihydroxyphenylacetaldehyde + Ammonia + Hydrogen peroxide (R04300, EC 1.4.3.21, 1.4.3.4). Catalysed by monoamine oxidase: MYVA_1703, MYVA_5155, MYVA_5496; primary-amine oxidase: tynA1, tynA2.
- Dopamine <=> 3-Methoxytyramine. S-Adenosyl-L-methionine + Dopamine <=> S-Adenosyl-L-homocysteine + 3-Methoxytyramine (R04301, EC 2.1.1.6). Catalysed by catechol O-methyltransferase: MYVA_2823.
- 3-Methoxytyramine <=> 3-Methoxy-4-hydroxyphenylacetaldehyde. 3-Methoxytyramine + H2O + Oxygen <=> 3-Methoxy-4-hydroxyphenylacetaldehyde + Hydrogen peroxide + Ammonia (R04890, EC 1.4.3.4). Catalysed by monoamine oxidase: MYVA_1703, MYVA_5155, MYVA_5496.
- Homovanillate <=> 3,4-Dihydroxyphenylacetate. S-Adenosyl-L-methionine + 3,4-Dihydroxyphenylacetate <=> S-Adenosyl-L-homocysteine + Homovanillate (R03304, EC 2.1.1.6). Catalysed by catechol O-methyltransferase: MYVA_2823.
- 5-Oxoproline <=> L-Glutamate. ATP + 5-Oxoproline + 2 H2O <=> ADP + Orthophosphate + L-Glutamate (R00251, EC 3.5.2.9). Catalysed by 5-oxoprolinase (ATP-hydrolysing) subunit A: ycsF (MYVA_1392), MYVA_5229.
- Propanoate <=> Propanoyl-CoA. ATP + Propanoate + CoA <=> ADP + Orthophosphate + Propanoyl-CoA (R00920, EC 6.2.1.13). Catalysed by acetate---CoA ligase (ADP-forming): MYVA_4989.
- Propanoate <=> Propanoyl-CoA. ATP + Propanoate + CoA <=> AMP + Diphosphate + Propanoyl-CoA (R00925, EC 6.2.1.1, 6.2.1.17). Catalysed by acetyl-CoA synthetase: MYVA_1317, MYVA_5302, MYVA_5920; propionyl-CoA synthetase: MYVA_4591.
- Propanoate <=> Propanoyl phosphate. ATP + Propanoate <=> ADP + Propanoyl phosphate (R01353, EC 2.7.2.1). Catalysed by acetate kinase: MYVA_0543.
- D-Tagatose 6-phosphate <=> D-Tagatose 1,6-bisphosphate. D-Tagatose 6-phosphate + ATP <=> D-Tagatose 1,6-bisphosphate + ADP (R03236, EC 2.7.1.11). Catalysed by ATP-dependent phosphofructokinase / diphosphate-dependent phosphofructokinase: MYVA_2002.
- myo-Inositol 4-phosphate <=> myo-Inositol. myo-Inositol 4-phosphate + H2O <=> myo-Inositol + Orthophosphate (R01186, EC 3.1.3.25). Catalysed by myo-inositol-1(or 4)-monophosphatase: suhB, impA.
- 4-Aminobutyraldehyde <=> 4-Aminobutanoate. 4-Aminobutyraldehyde + NADP+ + H2O <=> 4-Aminobutanoate + NADPH + H+ (R01986, EC 1.2.1.3). Catalysed by aldehyde dehydrogenase (NAD+): MYVA_0102, MYVA_0249, MYVA_0314, MYVA_1655, MYVA_1795, MYVA_1905, aldA_2, MYVA_2144, aldA1, aldA2, MYVA_3950, MYVA_4771, MYVA_5039.
- 4-Aminobutyraldehyde <=> 4-Aminobutanoate. 4-Aminobutyraldehyde + NAD+ + H2O <=> 4-Aminobutanoate + NADH + H+ (R02549, EC 1.2.1.3). Catalysed by aldehyde dehydrogenase (NAD+): MYVA_0102, MYVA_0249, MYVA_0314, MYVA_1655, MYVA_1795, MYVA_1905, aldA_2, MYVA_2144, aldA1, aldA2, MYVA_3950, MYVA_4771, MYVA_5039.
- N-Methylputrescine <=> 1-Methylpyrrolinium. N-Methylputrescine + Oxygen + H+ <=> 1-Methylpyrrolinium + Hydrogen peroxide + Ammonia (R04027, EC 1.4.3.21). Catalysed by primary-amine oxidase: tynA1, tynA2.
- Putrescine <=> 4-Aminobutyraldehyde. Putrescine + Pyruvate <=> 4-Aminobutyraldehyde + L-Alanine (R08714, EC 2.6.1.113). Catalysed by putrescine---pyruvate transaminase: MYVA_5917.
- L-Noradrenaline <=> 3,4-Dihydroxymandelaldehyde. L-Noradrenaline + H2O + Oxygen <=> 3,4-Dihydroxymandelaldehyde + Ammonia + Hydrogen peroxide (R02532, EC 1.4.3.4). Catalysed by monoamine oxidase: MYVA_1703, MYVA_5155, MYVA_5496.
- 3,4-Dihydroxymandelaldehyde <=> L-Adrenaline. L-Adrenaline + H2O + Oxygen <=> 3,4-Dihydroxymandelaldehyde + Methylamine + Hydrogen peroxide (R02919, EC 1.4.3.4). Catalysed by monoamine oxidase: MYVA_1703, MYVA_5155, MYVA_5496.
- L-Adrenaline <=> L-Metanephrine. S-Adenosyl-L-methionine + L-Adrenaline <=> S-Adenosyl-L-homocysteine + L-Metanephrine (R02920, EC 2.1.1.6). Catalysed by catechol O-methyltransferase: MYVA_2823.
- L-Metanephrine <=> 3-Methoxy-4-hydroxyphenylglycolaldehyde. L-Metanephrine + H2O + Oxygen <=> 3-Methoxy-4-hydroxyphenylglycolaldehyde + Hydrogen peroxide + Methylamine (R04894, EC 1.4.3.4). Catalysed by monoamine oxidase: MYVA_1703, MYVA_5155, MYVA_5496.
- 3,4-Dihydroxymandelaldehyde <=> 3,4-Dihydroxyphenylethyleneglycol. 3,4-Dihydroxyphenylethyleneglycol + NAD+ <=> 3,4-Dihydroxymandelaldehyde + NADH + H+ (R04880, EC 1.1.1.1). Catalysed by alcohol dehydrogenase: MYVA_0506; S-(hydroxymethyl)glutathione dehydrogenase / alcohol dehydrogenase: MYVA_5046; alcohol dehydrogenase, propanol-preferring: adhX, adhA, adh2.
- 3,4-Dihydroxyphenylethyleneglycol <=> 3-Methoxy-4-hydroxyphenylethyleneglycol. S-Adenosyl-L-methionine + 3,4-Dihydroxyphenylethyleneglycol <=> S-Adenosyl-L-homocysteine + 3-Methoxy-4-hydroxyphenylethyleneglycol (R04881, EC 2.1.1.6). Catalysed by catechol O-methyltransferase: MYVA_2823.
- 3,4-Dihydroxymandelate <=> 3-Methoxy-4-hydroxymandelate. S-Adenosyl-L-methionine + 3,4-Dihydroxymandelate <=> S-Adenosyl-L-homocysteine + 3-Methoxy-4-hydroxymandelate (R04887, EC 2.1.1.6). Catalysed by catechol O-methyltransferase: MYVA_2823.
- L-Noradrenaline <=> L-Normetanephrine. S-Adenosyl-L-methionine + L-Noradrenaline <=> S-Adenosyl-L-homocysteine + L-Normetanephrine (R02534, EC 2.1.1.6). Catalysed by catechol O-methyltransferase: MYVA_2823.
- L-Normetanephrine <=> 3-Methoxy-4-hydroxyphenylglycolaldehyde. L-Normetanephrine + H2O + Oxygen <=> 3-Methoxy-4-hydroxyphenylglycolaldehyde + Ammonia + Hydrogen peroxide (R04893, EC 1.4.3.4). Catalysed by monoamine oxidase: MYVA_1703, MYVA_5155, MYVA_5496.
- Creatinine <=> Creatine. Creatinine + H2O <=> Creatine (R01884, EC 3.5.2.10). Catalysed by creatinine amidohydrolase: MYVA_1360.
- Creatinine <=> N-Methylhydantoin. Creatinine + H2O <=> N-Methylhydantoin + Ammonia (R02922, EC 3.5.4.21). Catalysed by cytosine/creatinine deaminase: MYVA_3854.
- N-Methylhydantoin <=> N-Carbamoylsarcosine. ATP + N-Methylhydantoin + 2 H2O <=> ADP + Orthophosphate + N-Carbamoylsarcosine (R03187, EC 3.5.2.14). Catalysed by N-methylhydantoinase A: hyuA (MYVA_2506); N-methylhydantoinase B: hyuB (MYVA_2507).
- L-Glutamate 5-semialdehyde <=> L-Glutamate. L-Glutamate 5-semialdehyde + NAD+ + H2O <=> L-Glutamate + NADH + H+ (R00245, EC 1.2.1.88). Catalysed by 1-pyrroline-5-carboxylate dehydrogenase: pruA.
- 3'-Phosphoadenylyl sulfate <=> Adenylyl sulfate. 3'-Phosphoadenylyl sulfate + H2O <=> Adenylyl sulfate + Orthophosphate (R00508, EC 3.1.3.7). Catalysed by 3'(2'), 5'-bisphosphate nucleotidase: MYVA_3403, cysQ_2 (MYVA_4193); bifunctional oligoribonuclease and PAP phosphatase NrnA: MYVA_2227.
- Parapyruvate <=> Pyruvate. Parapyruvate <=> 2 Pyruvate (R00008, EC 4.1.3.17). Catalysed by 4-hydroxy-4-methyl-2-oxoglutarate aldolase: MYVA_5955.
- D-Galactose <=> D-Tagatose (R13545, EC 5.3.1.4). Catalysed by L-arabinose isomerase: araA.
- UDP-L-arabinose <=> UDP-L-arabinofuranose (R09009, EC 5.4.99.9). Catalysed by UDP-galactopyranose mutase: glf.
- Lactose <=> alpha-D-Glucose + D-Galactose. Lactose + H2O <=> alpha-D-Glucose + D-Galactose (R01678, EC 3.2.1.23). Catalysed by beta-galactosidase: MYVA_4836.
- sn-Glycerol 3-phosphate <=> Glycerol. sn-Glycerol 3-phosphate + H2O <=> Glycerol + Orthophosphate (R00841, EC 3.1.3.21). Catalysed by glycerol-1-phosphatase: MYVA_2812.
- sn-Glycerol 3-phosphate <=> Glycerone phosphate. sn-Glycerol 3-phosphate + NAD+ <=> Glycerone phosphate + NADH + H+ (R00842, EC 1.1.1.94). Catalysed by glycerol-3-phosphate dehydrogenase (NAD(P)+): MYVA_0793, gpsA (MYVA_2030).
- sn-Glycerol 3-phosphate <=> Glycerone phosphate. sn-Glycerol 3-phosphate + NADP+ <=> Glycerone phosphate + NADPH + H+ (R00844, EC 1.1.1.94). Catalysed by glycerol-3-phosphate dehydrogenase (NAD(P)+): MYVA_0793, gpsA.
- sn-Glycerol 3-phosphate <=> Glycerol. ATP + Glycerol <=> ADP + sn-Glycerol 3-phosphate (R00847, EC 2.7.1.30). Catalysed by glycerol kinase: MYVA_3760, glpK1 (MYVA_5365), glpK2 (MYVA_5866).
- sn-Glycerol 3-phosphate <=> Glycerone phosphate. sn-Glycerol 3-phosphate + FAD <=> Glycerone phosphate + FADH2 (R00848, EC 1.1.5.3). Catalysed by glycerol-3-phosphate dehydrogenase: MYVA_1381, glpD1 (MYVA_3581), MYVA_3761, MYVA_5865.
- Acylglycerone phosphate <=> O-Alkylglycerone phosphate. Acylglycerone phosphate + Long-chain alcohol <=> O-Alkylglycerone phosphate + Long-chain acid anion (R04311, EC 2.5.1.26). Catalysed by alkyldihydroxyacetonephosphate synthase: MYVA_3583.
- 1,2-Diacyl-sn-glycerol <=> Phosphatidate. ATP + 1,2-Diacyl-sn-glycerol <=> ADP + Phosphatidate (R02240, EC 2.7.1.107). Catalysed by diacylglycerol kinase (ATP): MYVA_3584.
- 1-Aminocyclopropane-1-carboxylate <=> 2-Oxobutanoate. 1-Aminocyclopropane-1-carboxylate + H2O <=> 2-Oxobutanoate + Ammonia (R00997, EC 3.5.99.7). Catalysed by 1-aminocyclopropane-1-carboxylate deaminase: MYVA_5834.
- CDP-diacylglycerol <=> Phosphatidylglycerophosphate. CDP-diacylglycerol + sn-Glycerol 3-phosphate <=> CMP + Phosphatidylglycerophosphate (R01801, EC 2.7.8.5). Catalysed by CDP-diacylglycerol---glycerol-3-phosphate 3-phosphatidyltransferase: pgsA (MYVA_2269).
- CDP-diacylglycerol + Phosphatidylglycerol <=> Cardiolipin. Phosphatidylglycerol + CDP-diacylglycerol <=> Cardiolipin + CMP (R02030, EC 2.7.8.41). Catalysed by cardiolipin synthase (CMP-forming): MYVA_2919.
- D-Glucose 6-phosphate <=> D-Glucose. ATP + D-Glucose <=> ADP + D-Glucose 6-phosphate (R00299, EC 2.7.1.2). Catalysed by glucokinase: MYVA_1063.
- D-Glucose 6-phosphate <=> D-Fructose 6-phosphate (R00771, EC 5.3.1.9). Catalysed by glucose-6-phosphate isomerase: pgi.
- D-Glucose 6-phosphate <=> 1D-myo-Inositol 3-phosphate (R07324, EC 5.5.1.4). Catalysed by myo-inositol-1-phosphate synthase: ino1 (MYVA_5968).
- D-Ornithine <=> D-Arginine. D-Arginine + H2O <=> D-Ornithine + Urea (R02458, EC 3.5.3.10). Catalysed by guanidinobutyrase / D-arginase: MYVA_0033, speB1 (MYVA_0156), speB2 (MYVA_2466).
- Lactosylceramide <=> Glucosylceramide. Lactosylceramide + H2O <=> Glucosylceramide + D-Galactose (R03355, EC 3.2.1.23). Catalysed by beta-galactosidase: MYVA_4836.
- Glutathione <=> Cys-Gly. Glutathione + H2O <=> Cys-Gly + L-Glutamate (R00494, EC 3.4.19.13). Catalysed by gamma-glutamyltranspeptidase / glutathione hydrolase: ggt (MYVA_1138), MYVA_1590, MYVA_2601.
- Cys-Gly <=> Glycine + L-Cysteine. Cys-Gly + H2O <=> L-Cysteine + Glycine (R00899, EC 3.4.11.1, 3.4.11.2). Catalysed by leucyl aminopeptidase: MYVA_3523; aminopeptidase N: MYVA_3856.
- Glutathione <=> (5-L-Glutamyl)-L-amino acid. Glutathione + L-Amino acid <=> Cys-Gly + (5-L-Glutamyl)-L-amino acid (R01262, EC 2.3.2.2). Catalysed by gamma-glutamyltranspeptidase / glutathione hydrolase: ggt, MYVA_1590, MYVA_2601.
- R-S-Glutathione <=> R-S-Cysteinylglycine. R-S-Glutathione + H2O <=> R-S-Cysteinylglycine + L-Glutamate (R03916, EC 2.3.2.2). Catalysed by gamma-glutamyltranspeptidase / glutathione hydrolase: ggt, MYVA_1590, MYVA_2601.
- R-S-Cysteinylglycine <=> S-Substituted L-cysteine. R-S-Cysteinylglycine + H2O <=> S-Substituted L-cysteine + Glycine (R04951, EC 3.4.11.1, 3.4.11.2). Catalysed by leucyl aminopeptidase: MYVA_3523; aminopeptidase N: MYVA_3856.
- Glutathione disulfide <=> Glutathione. Hydrogen peroxide + 2 Glutathione <=> Glutathione disulfide + 2 H2O (R00274, EC 1.11.1.9). Catalysed by glutathione peroxidase: MYVA_5020.
- (R)-2,3-Dihydroxypropane-1-sulfonate <=> (2R)-3-Sulfolactate. (R)-2,3-Dihydroxypropane-1-sulfonate + 2 NAD+ + H2O <=> (2R)-3-Sulfolactate + 2 NADH + 2 H+ (R09545, EC 1.1.1.308). Catalysed by sulfopropanediol 3-dehydrogenase: hisD2 (MYVA_3092).
- Nitroalkane <=> Nitrite. Ethylnitronate + Oxygen + Reduced FMN <=> Acetaldehyde + Nitrite + FMN + H2O (R00025, EC 1.13.12.16). Catalysed by nitronate monooxygenase: MYVA_0166, MYVA_0978.
- Peptide <=> L-Proline. Peptide + H2O <=> L-Proline + Peptide (R00135, EC 3.4.11.5). Catalysed by proline iminopeptidase: MYVA_4215.
- 4-Carboxy-4-hydroxy-2-oxoadipate <=> Oxaloacetate. 4-Carboxy-4-hydroxy-2-oxoadipate <=> Oxaloacetate + Pyruvate (R00350, EC 4.1.3.17). Catalysed by 4-hydroxy-4-methyl-2-oxoglutarate aldolase: MYVA_5955.
- L-Asparagine <=> L-Aspartate. L-Asparagine + H2O <=> L-Aspartate + Ammonia (R00485, EC 3.5.1.1). Catalysed by L-asparaginase: MYVA_2668.
- Formamide <=> Ammonia. Formamide + H2O <=> Formate + Ammonia (R00524, EC 3.5.1.49). Catalysed by formamidase: amiF1 (MYVA_1390), MYVA_2472, amiF2 (MYVA_3807), MYVA_4460.
- Nitrile <=> Ammonia. Nitrile + 2 H2O <=> Carboxylate + Ammonia (R00540, EC 3.5.5.1). Catalysed by nitrilase: MYVA_2107.
- L-Asparagine <=> L-Aspartate. ATP + L-Aspartate + L-Glutamine + H2O <=> AMP + Diphosphate + L-Asparagine + L-Glutamate (R00578, EC 6.3.5.4). Catalysed by asparagine synthase (glutamine-hydrolysing): asnB1 (MYVA_2192), asnB2 (MYVA_3511).
- ITP <=> IMP. ITP + H2O <=> IMP + Diphosphate (R00720, EC 3.6.1.66). Catalysed by XTP/dITP diphosphohydrolase: MYVA_4602.
- ITP <=> IDP. ATP + IDP <=> ADP + ITP (R00722, EC 2.7.4.6). Catalysed by nucleoside-diphosphate kinase: ndk.
- Ethanol <=> Acetaldehyde. Ethanol + NADP+ <=> Acetaldehyde + NADPH + H+ (R00746, EC 1.1.1.2). Catalysed by alcohol dehydrogenase (NADP+): MYVA_1968.
- Ethanol <=> Acetaldehyde. Ethanol + NAD+ <=> Acetaldehyde + NADH + H+ (R00754, EC 1.1.1.1). Catalysed by alcohol dehydrogenase: MYVA_0506; S-(hydroxymethyl)glutathione dehydrogenase / alcohol dehydrogenase: MYVA_5046; alcohol dehydrogenase, propanol-preferring: adhX, adhA, adh2.
- D-Sorbitol <=> D-Fructose. D-Sorbitol + NAD+ <=> D-Fructose + NADH + H+ (R00875, EC 1.1.1.14). Catalysed by L-iditol 2-dehydrogenase: MYVA_1612, MYVA_2158, MYVA_3206, MYVA_5509.
- Dolichyl phosphate D-mannose <=> GDP-mannose + Dolichyl phosphate. GDP-mannose + Dolichyl phosphate <=> GDP + Dolichyl phosphate D-mannose (R01009, EC 2.4.1.83). Catalysed by dolichol-phosphate mannosyltransferase: MYVA_3326.
- D-Ribose <=> D-Ribose 5-phosphate. ATP + D-Ribose <=> ADP + D-Ribose 5-phosphate (R01051, EC 2.7.1.15). Catalysed by ribokinase: MYVA_3766.
- Butanal <=> Butanoyl-CoA. Butanal + CoA + NAD+ <=> Butanoyl-CoA + NADH + H+ (R01172, EC 1.2.1.10). Catalysed by acetaldehyde dehydrogenase: MYVA_5130.
- O-Acetyl-L-homoserine <=> L-Homocysteine. O-Acetyl-L-homoserine + Hydrogen sulfide <=> L-Homocysteine + Acetate (R01287, EC 2.5.1.49). Catalysed by O-acetylhomoserine (thiol)-lyase: MYVA_1306.
- 5-Methylcytosine <=> Thymine. 5-Methylcytosine + H2O <=> Thymine + Ammonia (R01411, EC 3.5.4.1). Catalysed by cytosine/creatinine deaminase: MYVA_3854.
- D-Xylose <=> D-Xylulose (R01432, EC 5.3.1.5). Catalysed by xylose isomerase: xylA.
- Cob(I)alamin <=> Cobamide coenzyme. ATP + Cob(I)alamin <=> Triphosphate + Cobamide coenzyme (R01492, EC 2.5.1.17). Catalysed by cob(I)alamin adenosyltransferase: MYVA_4142; cob(I)alamin adenosyltransferase: cobO.
- Deoxycytidine <=> dCMP. dCMP + H2O <=> Deoxycytidine + Orthophosphate (R01664, EC 3.1.3.5). Catalysed by 5'-nucleotidase: MYVA_2096; 5'/3'-nucleotidase: surE.
- Pyridoxal <=> Pyridoxine. Pyridoxine + NADP+ <=> Pyridoxal + NADPH + H+ (R01708, EC 1.1.1.65). Catalysed by pyridoxine 4-dehydrogenase: MYVA_2448, MYVA_5362.
- Pyridoxal <=> Pyridoxamine. Pyridoxamine + H2O + Oxygen <=> Pyridoxal + Ammonia + Hydrogen peroxide (R01710, EC 1.4.3.5). Catalysed by pyridoxamine 5'-phosphate oxidase: MYVA_4832.
- Pyridoxal <=> Pyridoxine. Pyridoxine + Oxygen <=> Pyridoxal + Hydrogen peroxide (R01711, EC 1.4.3.5). Catalysed by pyridoxamine 5'-phosphate oxidase: MYVA_4832.
- (R)-S-Lactoylglutathione <=> (R)-Lactate. (R)-S-Lactoylglutathione + H2O <=> Glutathione + (R)-Lactate (R01736, EC 3.1.2.6). Catalysed by hydroxyacylglutathione hydrolase: MYVA_2493, MYVA_5477, MYVA_5803.
- O-Acetyl-L-homoserine <=> L-Homoserine. Acetyl-CoA + L-Homoserine <=> CoA + O-Acetyl-L-homoserine (R01776, EC 2.3.1.31). Catalysed by homoserine O-acetyltransferase/O-succinyltransferase: MYVA_0043, metX, MYVA_5849.
- Quinate <=> 3-Dehydroquinate. Quinate + NAD+ <=> 3-Dehydroquinate + NADH + H+ (R01872, EC 1.1.1.24). Catalysed by quinate/shikimate dehydrogenase (NAD+): aroE1.
- O-Acetyl-L-homoserine <=> L-Homocysteine. O-Acetyl-L-homoserine + Thiosulfate + Thioredoxin + H+ <=> L-Homocysteine + Sulfite + Thioredoxin disulfide + Acetate (R02026). Catalysed by cystathionine gamma-synthase: MYVA_4498; O-acetylhomoserine (thiol)-lyase: MYVA_1306.
- Imidazole-4-acetaldehyde <=> Imidazole-4-acetate. Imidazole-4-acetaldehyde + NAD+ + H2O <=> Imidazole-4-acetate + NADH + H+ (R04065, EC 1.2.1.3). Catalysed by aldehyde dehydrogenase (NAD+): MYVA_0102, MYVA_0249, MYVA_0314, MYVA_1655, MYVA_1795, MYVA_1905, aldA_2, MYVA_2144, aldA1, aldA2, MYVA_3950, MYVA_4771, MYVA_5039.
- N-Methylhistamine <=> Methylimidazole acetaldehyde. N-Methylhistamine + H2O + Oxygen <=> Methylimidazole acetaldehyde + Ammonia + Hydrogen peroxide (R04674, EC 1.4.3.4). Catalysed by monoamine oxidase: MYVA_1703, MYVA_5155, MYVA_5496.
- Nicotinamide-beta-riboside <=> Nicotinamide D-ribonucleotide. Nicotinamide D-ribonucleotide + H2O <=> Nicotinamide-beta-riboside + Orthophosphate (R02323, EC 3.1.3.5). Catalysed by 5'-nucleotidase: MYVA_2096; 5'/3'-nucleotidase: surE.
- Nicotinamide D-ribonucleotide <=> NAD+. NAD+ + H2O <=> AMP + Nicotinamide D-ribonucleotide (R00103, EC 3.6.1.22, 3.6.1.9). Catalysed by NAD+ diphosphatase: nudC; nucleoside triphosphate diphosphatase: MYVA_4602.
